Metabolic pathways - Synechococcus sp. LA31 (part 2 of 6)
KEGG pathway synl01100
Organism: Synechococcus sp. LA31 (Prokaryotes > Bacteria > Cyanobacteriota > Synechococcus)
The steps and any description are KEGG's general ones. This genome's genes are matched to them by orthology.
Only part of this genome's gene assignments is listed here.

PreQ1 biosynthesis, GTP => 7-Aminomethyl-7-deazaguanine (module M00988, complete in this genome)
4. 2,5-Diamino-6-(5'-triphosphoryl-3',4'-trihydroxy-2'-oxopentyl)-amino-4-oxopyrimidine <=> 7,8-Dihydroneopterin 3'-triphosphate. 7,8-Dihydroneopterin 3'-triphosphate + H2O <=> 2,5-Diamino-6-(5'-triphosphoryl-3',4'-trihydroxy-2'-oxopentyl)-amino-4-oxopyrimidine (R04639, EC 3.5.4.16). Catalysed by GTP cyclohydrolase IA: KJJ24_02490.
5. 7,8-Dihydroneopterin 3'-triphosphate <=> 6-Carboxy-5,6,7,8-tetrahydropterin. 7,8-Dihydroneopterin 3'-triphosphate + H2O <=> 6-Carboxy-5,6,7,8-tetrahydropterin + Acetaldehyde + Triphosphate (R09959, EC 4.1.2.50). Catalysed by 6-pyruvoyltetrahydropterin/6-carboxytetrahydropterin synthase: KJJ24_09020.
6. 6-Carboxy-5,6,7,8-tetrahydropterin <=> 7-Carboxy-7-carbaguanine. 6-Carboxy-5,6,7,8-tetrahydropterin <=> 7-Carboxy-7-carbaguanine + Ammonia (R10002, EC 4.3.99.3). Catalysed by 7-carboxy-7-deazaguanine synthase: KJJ24_12385.
7. 7-Carboxy-7-carbaguanine <=> 7-Cyano-7-carbaguanine. 2 ATP + Ammonia + 7-Carboxy-7-carbaguanine <=> 2 AMP + 2 Diphosphate + 7-Cyano-7-carbaguanine (R09978, EC 6.3.4.20). Catalysed by 7-cyano-7-deazaguanine synthase: queC (KJJ24_12380).
8. 7-Cyano-7-carbaguanine <=> 7-Aminomethyl-7-carbaguanine. 7-Aminomethyl-7-carbaguanine + 2 NADP+ <=> 7-Cyano-7-carbaguanine + 2 NADPH + 2 H+ (R07605, EC 1.7.1.13). Catalysed by 7-cyano-7-deazaguanine reductase: queF (KJJ24_14250).

Citrate cycle, first carbon oxidation, oxaloacetate => 2-oxoglutarate (module M00010, complete in this genome)
1. Oxaloacetate + Acetyl-CoA <=> Citrate. Citrate + CoA <=> Acetyl-CoA + H2O + Oxaloacetate (R00351, EC 2.3.3.5). Catalysed by 2-methylcitrate synthase: KJJ24_13250.
2. Citrate <=> Isocitrate. Citrate <=> cis-Aconitate + H2O (R01325, EC 4.2.1.3). Catalysed by aconitate hydratase 2 / 2-methylisocitrate dehydratase: acnB (KJJ24_12105). Then: Isocitrate <=> cis-Aconitate + H2O (R01900, EC 4.2.1.3). Catalysed by aconitate hydratase 2 / 2-methylisocitrate dehydratase: acnB. Alternatively: Citrate <=> Isocitrate (R01324, EC 4.2.1.3). Catalysed by aconitate hydratase 2 / 2-methylisocitrate dehydratase: acnB.
3. Isocitrate <=> 2-Oxoglutarate. Isocitrate + NADP+ <=> Oxalosuccinate + NADPH + H+ (R01899, EC 1.1.1.42). Catalysed by isocitrate dehydrogenase: KJJ24_10785. Then: Oxalosuccinate <=> 2-Oxoglutarate + CO2 (R00268, EC 1.1.1.42). Catalysed by isocitrate dehydrogenase: KJJ24_10785. Alternatively: Isocitrate + NADP+ <=> 2-Oxoglutarate + CO2 + NADPH + H+ (R00267, EC 1.1.1.42). Catalysed by isocitrate dehydrogenase: KJJ24_10785.

Glycolysis, core module involving three-carbon compounds (module M00002, complete in this genome)
1. Glycerone phosphate <=> D-Glyceraldehyde 3-phosphate. Reaction R01015 (tpiA), as in step 4 of module M00165.
2. D-Glyceraldehyde 3-phosphate <=> 3-Phospho-D-glyceroyl phosphate. Reaction R01061 (gap), as in step 3 of module M00165. Alternatively: Reaction R01063 (gap), as in step 3 of module M00165.
3. 3-Phospho-D-glyceroyl phosphate <=> 3-Phospho-D-glycerate. Reaction R01512 (KJJ24_12945), as in step 2 of module M00165.
4. 3-Phospho-D-glycerate <=> 2-Phospho-D-glycerate. 2-Phospho-D-glycerate <=> 3-Phospho-D-glycerate (R01518, EC 5.4.2.12). Catalysed by 2,3-bisphosphoglycerate-independent phosphoglycerate mutase: gpmI (KJJ24_14480).
5. 2-Phospho-D-glycerate <=> Phosphoenolpyruvate. 2-Phospho-D-glycerate <=> Phosphoenolpyruvate + H2O (R00658, EC 4.2.1.11). Catalysed by enolase 1/2/3: eno (KJJ24_12820).
6. Phosphoenolpyruvate <=> Pyruvate. ATP + Pyruvate <=> ADP + Phosphoenolpyruvate (R00200, EC 2.7.1.40). Catalysed by pyruvate kinase: pyk (KJJ24_04790).

UDP-MurNAc biosynthesis, Fru-6P => UDP-MurNAc (module M00995, complete in this genome)
1. D-Fructose 6-phosphate <=> D-Glucosamine 6-phosphate. L-Glutamine + D-Fructose 6-phosphate <=> L-Glutamate + D-Glucosamine 6-phosphate (R00768, EC 2.6.1.16). Catalysed by glutamine---fructose-6-phosphate transaminase (isomerizing): glmS (KJJ24_06395), glmS (KJJ24_11010).
2. D-Glucosamine 6-phosphate <=> alpha-D-Glucosamine 1-phosphate. alpha-D-Glucosamine 1-phosphate <=> D-Glucosamine 6-phosphate (R02060, EC 5.4.2.10). Catalysed by phosphoglucosamine mutase: KJJ24_10255.
3. alpha-D-Glucosamine 1-phosphate <=> N-Acetyl-alpha-D-glucosamine 1-phosphate. Acetyl-CoA + alpha-D-Glucosamine 1-phosphate <=> CoA + N-Acetyl-alpha-D-glucosamine 1-phosphate (R05332, EC 2.3.1.157). Catalysed by bifunctional UDP-N-acetylglucosamine pyrophosphorylase / glucosamine-1-phosphate N-acetyltransferase: glmU (KJJ24_03400).
4. N-Acetyl-alpha-D-glucosamine 1-phosphate <=> UDP-N-acetyl-alpha-D-glucosamine. UTP + N-Acetyl-alpha-D-glucosamine 1-phosphate <=> Diphosphate + UDP-N-acetyl-alpha-D-glucosamine (R00416, EC 2.7.7.23). Catalysed by bifunctional UDP-N-acetylglucosamine pyrophosphorylase / glucosamine-1-phosphate N-acetyltransferase: glmU.
5. UDP-N-acetyl-alpha-D-glucosamine <=> UDP-N-acetyl-3-(1-carboxyvinyl)-D-glucosamine. Phosphoenolpyruvate + UDP-N-acetyl-alpha-D-glucosamine <=> UDP-N-acetyl-3-(1-carboxyvinyl)-D-glucosamine + Orthophosphate (R00660, EC 2.5.1.7). Catalysed by UDP-N-acetylglucosamine 1-carboxyvinyltransferase: murA (KJJ24_07945).
6. UDP-N-acetyl-3-(1-carboxyvinyl)-D-glucosamine <=> UDP-N-acetylmuramate. UDP-N-acetylmuramate + NAD+ <=> UDP-N-acetyl-3-(1-carboxyvinyl)-D-glucosamine + NADH + H+ (R03191, EC 1.3.1.98). Catalysed by UDP-N-acetylmuramate dehydrogenase: murB (KJJ24_11745). Alternatively: UDP-N-acetylmuramate + NADP+ <=> UDP-N-acetyl-3-(1-carboxyvinyl)-D-glucosamine + NADPH + H+ (R03192, EC 1.3.1.98). Catalysed by UDP-N-acetylmuramate dehydrogenase: murB.

Threonine biosynthesis, aspartate => homoserine => threonine (module M00018, complete in this genome)
1. L-Aspartate <=> 4-Phospho-L-aspartate. Reaction R00480 (KJJ24_11585), as in step 1 of module M00527.
2. 4-Phospho-L-aspartate <=> L-Aspartate 4-semialdehyde. Reaction R02291 (KJJ24_11950), as in step 2 of module M00527.
3. L-Aspartate 4-semialdehyde <=> L-Homoserine. L-Homoserine + NAD+ <=> L-Aspartate 4-semialdehyde + NADH + H+ (R01773, EC 1.1.1.3). Catalysed by homoserine dehydrogenase: KJJ24_07490. Alternatively: L-Homoserine + NADP+ <=> L-Aspartate 4-semialdehyde + NADPH + H+ (R01775, EC 1.1.1.3). Catalysed by homoserine dehydrogenase: KJJ24_07490.
4. L-Homoserine <=> O-Phospho-L-homoserine. ATP + L-Homoserine <=> ADP + O-Phospho-L-homoserine (R01771, EC 2.7.1.39). Catalysed by homoserine kinase: KJJ24_03245.
5. O-Phospho-L-homoserine <=> L-Threonine. O-Phospho-L-homoserine + H2O <=> L-Threonine + Orthophosphate (R01466, EC 4.2.3.1). Catalysed by threonine synthase: KJJ24_05330, KJJ24_11620.

Ornithine biosynthesis, glutamate => ornithine (module M00028, complete in this genome)
1. L-Glutamate <=> N-Acetyl-L-glutamate. Acetyl-CoA + L-Glutamate <=> CoA + N-Acetyl-L-glutamate (R00259, EC 2.3.1.1). Catalysed by glutamate N-acetyltransferase / amino-acid N-acetyltransferase: argJ (KJJ24_12775).
2. N-Acetyl-L-glutamate <=> N-Acetyl-L-glutamate 5-phosphate. ATP + N-Acetyl-L-glutamate <=> ADP + N-Acetyl-L-glutamate 5-phosphate (R02649, EC 2.7.2.8). Catalysed by acetylglutamate kinase: argB (KJJ24_03020).
3. N-Acetyl-L-glutamate 5-phosphate <=> N-Acetyl-L-glutamate 5-semialdehyde. N-Acetyl-L-glutamate 5-semialdehyde + Orthophosphate + NADP+ <=> N-Acetyl-L-glutamate 5-phosphate + NADPH + H+ (R03443, EC 1.2.1.38). Catalysed by N-acetyl-gamma-glutamyl-phosphate reductase: argC (KJJ24_04435).
4. N-Acetyl-L-glutamate 5-semialdehyde <=> N-Acetylornithine. N-Acetylornithine + 2-Oxoglutarate <=> N-Acetyl-L-glutamate 5-semialdehyde + L-Glutamate (R02283, EC 2.6.1.11). Catalysed by acetylornithine/N-succinyldiaminopimelate aminotransferase: KJJ24_07955.
5. N-Acetylornithine <=> L-Ornithine. N-Acetylornithine + L-Glutamate <=> L-Ornithine + N-Acetyl-L-glutamate (R02282, EC 2.3.1.35). Catalysed by glutamate N-acetyltransferase / amino-acid N-acetyltransferase: argJ.

Guanine ribonucleotide biosynthesis, IMP => GDP,GTP (module M00050, complete in this genome)
1. IMP <=> Xanthosine 5'-phosphate. IMP + NAD+ + H2O <=> Xanthosine 5'-phosphate + NADH + H+ (R01130, EC 1.1.1.205). Catalysed by IMP dehydrogenase: KJJ24_07415.
2. Xanthosine 5'-phosphate <=> GMP. ATP + Xanthosine 5'-phosphate + Ammonia <=> AMP + Diphosphate + GMP (R01230, EC 6.3.5.2). Catalysed by GMP synthase (glutamine-hydrolysing): guaA (KJJ24_11855). Alternatively: ATP + Xanthosine 5'-phosphate + L-Glutamine + H2O <=> AMP + Diphosphate + GMP + L-Glutamate (R01231, EC 6.3.5.2). Catalysed by GMP synthase (glutamine-hydrolysing): guaA.
3. GMP <=> GDP. ATP + GMP <=> ADP + GDP (R00332, EC 2.7.4.8). Catalysed by guanylate kinase: gmk (KJJ24_07570).
4. GDP <=> GTP. ATP + GDP <=> ADP + GTP (R00330, EC 2.7.4.6). Catalysed by nucleoside-diphosphate kinase: ndk (KJJ24_12745).

Pyrimidine ribonucleotide biosynthesis, UMP => UDP/UTP,CDP/CTP (module M00052, complete in this genome)
1. UMP <=> UDP. ATP + UMP <=> ADP + UDP (R00158, EC 2.7.4.22). Catalysed by uridylate kinase: pyrH (KJJ24_02890).
2. UDP <=> UTP. ATP + UDP <=> ADP + UTP (R00156, EC 2.7.4.6). Catalysed by nucleoside-diphosphate kinase: ndk.
3. UTP <=> CTP. ATP + UTP + Ammonia <=> ADP + Orthophosphate + CTP (R00571, EC 6.3.4.2). Catalysed by CTP synthase: KJJ24_12390. Alternatively: ATP + UTP + L-Glutamine + H2O <=> ADP + Orthophosphate + CTP + L-Glutamate (R00573, EC 6.3.4.2). Catalysed by CTP synthase: KJJ24_12390.
4. CTP <=> CDP. ATP + CDP <=> ADP + CTP (R00570, EC 2.7.4.6). Catalysed by nucleoside-diphosphate kinase: ndk.

NAD biosynthesis, aspartate => quinolinate => NAD (module M00115, complete in this genome)
1. L-Aspartate <=> Iminoaspartate. L-Aspartate + Oxygen <=> Iminoaspartate + Hydrogen peroxide (R00481, EC 1.4.3.16). Catalysed by L-aspartate oxidase: nadB (KJJ24_08970).
2. Iminoaspartate <=> Quinolinate. Quinolinate + 2 H2O + Orthophosphate <=> Iminoaspartate + Glycerone phosphate (R04292, EC 2.5.1.72). Catalysed by quinolinate synthase: nadA (KJJ24_04920).
3. Quinolinate <=> Nicotinate D-ribonucleotide. Nicotinate D-ribonucleotide + Diphosphate + CO2 <=> Quinolinate + 5-Phospho-alpha-D-ribose 1-diphosphate (R03348, EC 2.4.2.19). Catalysed by nicotinate-nucleotide pyrophosphorylase (carboxylating): nadC (KJJ24_13025).
4. Nicotinate D-ribonucleotide <=> Deamino-NAD+. ATP + Nicotinate D-ribonucleotide <=> Diphosphate + Deamino-NAD+ (R03005, EC 2.7.7.18). Catalysed by nicotinate-nucleotide adenylyltransferase: KJJ24_14375.
5. Deamino-NAD+ <=> NAD+. ATP + Deamino-NAD+ + L-Glutamine + H2O <=> AMP + Diphosphate + NAD+ + L-Glutamate (R00257, EC 6.3.5.1). Catalysed by NAD+ synthase (glutamine-hydrolysing): KJJ24_14370.

Coenzyme A biosynthesis, pantothenate => CoA (module M00120, complete in this genome)
1. Pantothenate <=> D-4'-Phosphopantothenate. ATP + Pantothenate <=> ADP + D-4'-Phosphopantothenate (R03018, EC 2.7.1.33). Catalysed by type III pantothenate kinase: KJJ24_08800.
2. D-4'-Phosphopantothenate <=> (R)-4'-Phosphopantothenoyl-L-cysteine. CTP + D-4'-Phosphopantothenate + L-Cysteine <=> CMP + Diphosphate + (R)-4'-Phosphopantothenoyl-L-cysteine (R04231, EC 6.3.2.5). Catalysed by phosphopantothenoylcysteine decarboxylase / phosphopantothenate---cysteine ligase: coaBC (KJJ24_10130).
3. (R)-4'-Phosphopantothenoyl-L-cysteine <=> Pantetheine 4'-phosphate. (R)-4'-Phosphopantothenoyl-L-cysteine <=> Pantetheine 4'-phosphate + CO2 (R03269, EC 4.1.1.36). Catalysed by phosphopantothenoylcysteine decarboxylase / phosphopantothenate---cysteine ligase: coaBC.
4. Pantetheine 4'-phosphate <=> Dephospho-CoA. ATP + Pantetheine 4'-phosphate <=> Diphosphate + Dephospho-CoA (R03035, EC 2.7.7.3). Catalysed by pantetheine-phosphate adenylyltransferase: coaD (KJJ24_04360).
5. Dephospho-CoA <=> CoA. ATP + Dephospho-CoA <=> ADP + CoA (R00130, EC 2.7.1.24). Catalysed by dephospho-CoA kinase: coaE (KJJ24_12770).

Biotin biosynthesis, pimeloyl-ACP/CoA => biotin (module M00123, complete in this genome)
1. Pimeloyl-[acyl-carrier protein] <=> 8-Amino-7-oxononanoate. Pimeloyl-[acyl-carrier protein] + L-Alanine <=> 8-Amino-7-oxononanoate + Acyl-carrier protein + CO2 (R10124, EC 2.3.1.47). Catalysed by 8-amino-7-oxononanoate synthase: KJJ24_14215.
2. New starting compound: Pimeloyl-CoA <=> 8-Amino-7-oxononanoate. Pimeloyl-CoA + L-Alanine <=> 8-Amino-7-oxononanoate + CoA + CO2 (R03210, EC 2.3.1.47). Catalysed by 8-amino-7-oxononanoate synthase: KJJ24_14215.
3. 8-Amino-7-oxononanoate <=> 7,8-Diaminononanoate. S-Adenosyl-L-methionine + 8-Amino-7-oxononanoate <=> S-Adenosyl-4-methylthio-2-oxobutanoate + 7,8-Diaminononanoate (R03231, EC 2.6.1.62). Catalysed by adenosylmethionine---8-amino-7-oxononanoate aminotransferase: bioA (KJJ24_02280).
4. 7,8-Diaminononanoate <=> Dethiobiotin. ATP + 7,8-Diaminononanoate + CO2 <=> ADP + Orthophosphate + Dethiobiotin (R03182, EC 6.3.3.3). Catalysed by dethiobiotin synthetase: bioD (KJJ24_14200).
5. Dethiobiotin <=> Biotin. Dethiobiotin + Sulfur donor + 2 S-Adenosyl-L-methionine + 2 e- + 2 H+ <=> Biotin + 2 L-Methionine + 2 5'-Deoxyadenosine (R01078, EC 2.8.1.6). Catalysed by biotin synthase: bioB (KJJ24_07030).

Molybdenum cofactor biosynthesis, GTP => molybdenum cofactor (module M00880, complete in this genome)
1. GTP <=> (8S)-3',8-Cyclo-7,8-dihydroguanosine 5'-triphosphate. GTP + S-Adenosyl-L-methionine + Reduced acceptor <=> (8S)-3',8-Cyclo-7,8-dihydroguanosine 5'-triphosphate + 5'-Deoxyadenosine + L-Methionine + Acceptor (R09394, EC 4.1.99.22). Catalysed by GTP 3',8-cyclase: KJJ24_12180.
2. (8S)-3',8-Cyclo-7,8-dihydroguanosine 5'-triphosphate <=> Precursor Z. (8S)-3',8-Cyclo-7,8-dihydroguanosine 5'-triphosphate + H2O <=> Precursor Z + Diphosphate (R11372, EC 4.6.1.17). Catalysed by cyclic pyranopterin monophosphate synthase: moaC (KJJ24_12145).
3. Precursor Z <=> Molybdopterin. Precursor Z + 2 Thiocarboxy-[sulfur-carrier protein] <=> Molybdopterin + 2 Sulfur-carrier protein (R09395, EC 2.8.1.12). Catalysed by molybdopterin synthase catalytic subunit: KJJ24_12155.
4. Molybdopterin <=> Adenylated molybdopterin. ATP + Molybdopterin <=> Diphosphate + Adenylated molybdopterin (R09726, EC 2.7.7.75). Catalysed by molybdopterin adenylyltransferase: moaB (KJJ24_12165).
5. Adenylated molybdopterin <=> Molybdoenzyme molybdenum cofactor. Adenylated molybdopterin + Molybdate <=> Molybdoenzyme molybdenum cofactor + AMP + H2O (R09735, EC 2.10.1.1). Catalysed by molybdopterin molybdotransferase: KJJ24_12150.

Adenine ribonucleotide biosynthesis, IMP => ADP,ATP (module M00049, complete in this genome)
1. IMP <=> N6-(1,2-Dicarboxyethyl)-AMP. GTP + IMP + L-Aspartate <=> GDP + Orthophosphate + N6-(1,2-Dicarboxyethyl)-AMP (R01135, EC 6.3.4.4). Catalysed by adenylosuccinate synthase: KJJ24_02985.
2. N6-(1,2-Dicarboxyethyl)-AMP <=> AMP. N6-(1,2-Dicarboxyethyl)-AMP <=> Fumarate + AMP (R01083, EC 4.3.2.2). Catalysed by adenylosuccinate lyase: KJJ24_14230.
3. AMP <=> ADP. ATP + AMP <=> 2 ADP (R00127, EC 2.7.4.3). Catalysed by adenylate kinase: KJJ24_09285.
4. ADP <=> ATP. ATP + NDP <=> ADP + Nucleoside triphosphate (R00331, EC 2.7.4.6). Catalysed by nucleoside-diphosphate kinase: ndk.

Polyamine biosynthesis, arginine => agmatine => putrescine => spermidine (module M00133, complete in this genome)
1. L-Arginine <=> Agmatine. L-Arginine <=> Agmatine + CO2 (R00566, EC 4.1.1.19). Catalysed by arginine decarboxylase: speA (KJJ24_12740).
2. Agmatine <=> Putrescine. Agmatine + H2O <=> Putrescine + Urea (R01157, EC 3.5.3.11). Catalysed by agmatinase: speB (KJJ24_12425).
3. New starting compound: S-Adenosyl-L-methionine <=> S-Adenosylmethioninamine. S-Adenosyl-L-methionine + H+ <=> S-Adenosylmethioninamine + CO2 (R00178, EC 4.1.1.50). Catalysed by S-adenosylmethionine decarboxylase: KJJ24_09475.
4. S-Adenosylmethioninamine + Putrescine <=> Spermidine. S-Adenosylmethioninamine + Putrescine <=> 5'-Methylthioadenosine + Spermidine (R01920, EC 2.5.1.16). Catalysed by spermidine synthase: speE (KJJ24_12430).

Assimilatory sulfate reduction, sulfate => H2S (module M00176, complete in this genome)
1. Sulfate <=> Adenylyl sulfate. ATP + Sulfate <=> Diphosphate + Adenylyl sulfate (R00529, EC 2.7.7.4). Catalysed by sulfate adenylyltransferase: sat (KJJ24_10115).
2. Adenylyl sulfate <=> 3'-Phosphoadenylyl sulfate. ATP + Adenylyl sulfate <=> ADP + 3'-Phosphoadenylyl sulfate (R00509, EC 2.7.1.25). Catalysed by adenylylsulfate kinase: cysC (KJJ24_13210).
3. 3'-Phosphoadenylyl sulfate <=> Sulfite. Thioredoxin + 3'-Phosphoadenylyl sulfate <=> Thioredoxin disulfide + Sulfite + Adenosine 3',5'-bisphosphate (R02021, EC 1.8.4.8). Catalysed by phosphoadenosine phosphosulfate reductase: KJJ24_08805.
4. Sulfite <=> Hydrogen sulfide. Hydrogen sulfide + 6 Oxidized ferredoxin + 3 H2O <=> Sulfite + 6 Reduced ferredoxin + 6 H+ (R00859, EC 1.8.7.1). Catalysed by sulfite reductase (ferredoxin): sir (KJJ24_03840).

Glycine cleavage system (module M00621, complete in this genome)
1. Glycine + Lipoylprotein <=> [Protein]-S8-aminomethyldihydrolipoyllysine + CO2 (R03425, EC 1.4.4.2). Catalysed by glycine cleavage system P protein (glycine dehydrogenase): gcvP (KJJ24_12655).
2. [Protein]-S8-aminomethyldihydrolipoyllysine + Tetrahydrofolate <=> Dihydrolipoylprotein + 5,10-Methylenetetrahydrofolate + Ammonia (R04125, EC 2.1.2.10). Catalysed by glycine cleavage system T protein (aminomethyltransferase): gcvT (KJJ24_12410).
3. Dihydrolipoylprotein <=> Lipoylprotein. Dihydrolipoylprotein + NAD+ <=> Lipoylprotein + NADH + H+ (R03815, EC 1.8.1.4). Catalysed by dihydrolipoyl dehydrogenase: lpdA (KJJ24_07925).
4. From the substrate of step 2: Glycine + Tetrahydrofolate <=> Ammonia + 5,10-Methylenetetrahydrofolate. Glycine + Tetrahydrofolate + NAD+ <=> 5,10-Methylenetetrahydrofolate + Ammonia + CO2 + NADH + H+ (R01221, EC 1.4.1.27). Catalysed by glycine cleavage system P protein (glycine dehydrogenase): gcvP; dihydrolipoyl dehydrogenase: lpdA; glycine cleavage system T protein (aminomethyltransferase): gcvT; glycine cleavage system H protein: gcvH (KJJ24_12650).

Leucine biosynthesis, 2-oxoisovalerate => 2-oxoisocaproate (module M00432, complete in this genome)
1. 3-Methyl-2-oxobutanoic acid + Acetyl-CoA <=> alpha-Isopropylmalate. alpha-Isopropylmalate + CoA <=> Acetyl-CoA + 3-Methyl-2-oxobutanoic acid + H2O (R01213, EC 2.3.3.13). Catalysed by 2-isopropylmalate synthase: KJJ24_07350.
2. alpha-Isopropylmalate => (2R,3S)-3-Isopropylmalate. alpha-Isopropylmalate <=> 2-Isopropylmaleate + H2O (R03968, EC 4.2.1.33). Catalysed by 3-isopropylmalate/(R)-2-methylmalate dehydratase large subunit: leuC (KJJ24_10370); 3-isopropylmalate/(R)-2-methylmalate dehydratase small subunit: KJJ24_10365. Then: (2R,3S)-3-Isopropylmalate <=> 2-Isopropylmaleate + H2O (R04001, EC 4.2.1.33). Catalysed by 3-isopropylmalate/(R)-2-methylmalate dehydratase large subunit: leuC; 3-isopropylmalate/(R)-2-methylmalate dehydratase small subunit: KJJ24_10365.
3. (2R,3S)-3-Isopropylmalate <=> 4-Methyl-2-oxopentanoate. (2R,3S)-3-Isopropylmalate + NAD+ <=> (2S)-2-Isopropyl-3-oxosuccinate + NADH + H+ (R04426, EC 1.1.1.85). Catalysed by 3-isopropylmalate dehydrogenase: leuB (KJJ24_05285). Then: 4-Methyl-2-oxopentanoate + CO2 <=> (2S)-2-Isopropyl-3-oxosuccinate (R01652). Non-enzymatic.

Fatty acid biosynthesis, initiation (module M00082, complete in this genome)
1. Acetyl-CoA <=> Malonyl-CoA. ATP + Acetyl-CoA + HCO3- <=> ADP + Orthophosphate + Malonyl-CoA (R00742, EC 6.4.1.2). Catalysed by acetyl-CoA carboxylase, biotin carboxylase subunit: accC (KJJ24_08550); acetyl-CoA carboxylase carboxyl transferase subunit alpha: KJJ24_02500; acetyl-CoA carboxylase carboxyl transferase subunit beta: accD (KJJ24_05305); acetyl-CoA carboxylase biotin carboxyl carrier protein: accB (KJJ24_11775).
2. Malonyl-CoA <=> Malonyl-[acyl-carrier protein]. Malonyl-CoA + Acyl-carrier protein <=> CoA + Malonyl-[acyl-carrier protein] (R01626, EC 2.3.1.39). Catalysed by [acyl-carrier-protein] S-malonyltransferase: fabD (KJJ24_13460).
3. From the substrate of step 1: Acetyl-CoA <=> Acetyl-[acyl-carrier protein]. Reaction R01624.
4. Acetyl-[acyl-carrier protein] + Malonyl-[acyl-carrier protein] <=> Acetoacetyl-[acp]. Reaction R04355 (fabF), as in step 1 of module M00083.
Alternative to steps 3-4: Acetyl-CoA + Malonyl-[acyl-carrier protein] <=> Acetoacetyl-[acp]. Acetyl-CoA + Malonyl-[acyl-carrier protein] <=> Acetoacetyl-[acp] + CoA + CO2 (R10707, EC 2.3.1.180). Catalysed by 3-oxoacyl-[acyl-carrier-protein] synthase III: KJJ24_13465.

Pyruvate oxidation, pyruvate => acetyl-CoA (module M00307, complete in this genome)
1. Pyruvate + Thiamin diphosphate => 2-(alpha-Hydroxyethyl)thiamine diphosphate. Pyruvate + Thiamin diphosphate <=> 2-(alpha-Hydroxyethyl)thiamine diphosphate + CO2 (R00014, EC 1.2.4.1, 2.2.1.6). Catalysed by pyruvate dehydrogenase E1 component subunit alpha: pdhA (KJJ24_00195); pyruvate dehydrogenase E1 component subunit beta: KJJ24_03650; acetolactate synthase I/II/III large subunit: alsS, ilvB; acetolactate synthase I/III small subunit: ilvN.
2. 2-(alpha-Hydroxyethyl)thiamine diphosphate + Enzyme N6-(lipoyl)lysine <=> [Dihydrolipoyllysine-residue acetyltransferase] S-acetyldihydrolipoyllysine + Thiamin diphosphate (R03270, EC 1.2.4.1). Catalysed by pyruvate dehydrogenase E1 component subunit alpha: pdhA; pyruvate dehydrogenase E1 component subunit beta: KJJ24_03650.
3. [Dihydrolipoyllysine-residue acetyltransferase] S-acetyldihydrolipoyllysine => Acetyl-CoA + Enzyme N6-(dihydrolipoyl)lysine. Acetyl-CoA + Enzyme N6-(dihydrolipoyl)lysine <=> CoA + [Dihydrolipoyllysine-residue acetyltransferase] S-acetyldihydrolipoyllysine (R02569, EC 2.3.1.12). Catalysed by pyruvate dehydrogenase E2 component (dihydrolipoyllysine-residue acetyltransferase): KJJ24_14795.
Alternative to steps 1-3: Pyruvate <=> Acetyl-CoA. Pyruvate + CoA + NAD+ <=> Acetyl-CoA + CO2 + NADH + H+ (R00209, EC 1.2.1.104). Catalysed by pyruvate dehydrogenase E1 component subunit alpha: pdhA; pyruvate dehydrogenase E1 component subunit beta: KJJ24_03650; dihydrolipoyl dehydrogenase: lpdA; pyruvate dehydrogenase E2 component (dihydrolipoyllysine-residue acetyltransferase): KJJ24_14795. Alternatively: 2 Reduced ferredoxin + Acetyl-CoA + CO2 + 2 H+ <=> 2 Oxidized ferredoxin + Pyruvate + CoA (R01196, EC 1.2.7.1). Catalysed by pyruvate-ferredoxin/flavodoxin oxidoreductase: nifJ (KJJ24_02780). Alternatively: Pyruvate + CoA + Oxidized flavodoxin <=> Acetyl-CoA + CO2 + Reduced flavodoxin (R10866, EC 1.2.8.1). Catalysed by pyruvate-ferredoxin/flavodoxin oxidoreductase: nifJ.
4. Enzyme N6-(dihydrolipoyl)lysine <=> Enzyme N6-(lipoyl)lysine. Enzyme N6-(dihydrolipoyl)lysine + NAD+ <=> Enzyme N6-(lipoyl)lysine + NADH + H+ (R07618, EC 1.8.1.4). Catalysed by dihydrolipoyl dehydrogenase: lpdA.

dTDP-L-Rha biosynthesis, Glc-1P => dTDP-L-Rha (module M00793, complete in this genome)
1. D-Glucose 1-phosphate <=> dTDP-glucose. dTTP + D-Glucose 1-phosphate <=> Diphosphate + dTDP-glucose (R02328, EC 2.7.7.24). Catalysed by glucose-1-phosphate thymidylyltransferase: rfbA (KJJ24_11535).
2. dTDP-glucose <=> dTDP-4-oxo-6-deoxy-D-glucose. dTDP-glucose <=> dTDP-4-oxo-6-deoxy-D-glucose + H2O (R06513, EC 4.2.1.46). Catalysed by dTDP-glucose 4,6-dehydratase: rfbB (KJJ24_11470).
3. dTDP-4-oxo-6-deoxy-D-glucose <=> dTDP-4-dehydro-beta-L-rhamnose (R06514, EC 5.1.3.13). Catalysed by dTDP-4-dehydrorhamnose 3,5-epimerase: rfbC (KJJ24_11530).
4. dTDP-4-dehydro-beta-L-rhamnose <=> dTDP-L-rhamnose. dTDP-L-rhamnose + NADP+ <=> dTDP-4-dehydro-beta-L-rhamnose + NADPH + H+ (R02777, EC 1.1.1.133). Catalysed by dTDP-4-dehydrorhamnose reductase: rfbD (KJJ24_11525).

Lipoic acid biosynthesis, plants and bacteria, octanoyl-ACP => dihydrolipoyl-E2/H (module M00881, complete in this genome)
1. Octanoyl-[acp] <=> [Lipoyl-carrier protein E2]-N6-octanoyl-L-lysine. Octanoyl-[acp] + Lipoyl-carrier protein E2 <=> [Lipoyl-carrier protein E2]-N6-octanoyl-L-lysine + Acyl-carrier protein (R12427, EC 2.3.1.181). Catalysed by lipoyl(octanoyl) transferase: lipB (KJJ24_14780).
2. [Lipoyl-carrier protein E2]-N6-octanoyl-L-lysine <=> Enzyme N6-(dihydrolipoyl)lysine. [Lipoyl-carrier protein E2]-N6-octanoyl-L-lysine + [Fe-S] cluster scaffold protein carrying a [4Fe-4S]2+ cluster + 2 S-Adenosyl-L-methionine + 2 Reduced [2Fe-2S] ferredoxin + 8 H+ <=> Enzyme N6-(dihydrolipoyl)lysine + [Fe-S] cluster scaffold protein + 2 Hydrogen sulfide + 4 Fe2+ + 2 L-Methionine + 2 5'-Deoxyadenosine + 2 Oxidized [2Fe-2S] ferredoxin (R12423, EC 2.8.1.8). Catalysed by lipoyl synthase: lipA (KJJ24_07010), lipA (KJJ24_09950).
3. From the substrate of step 1: Octanoyl-[acp] <=> [Glycine cleavage system H]-N6-octanoyl-L-lysine. Octanoyl-[acp] + Glycine cleavage system H <=> [Glycine cleavage system H]-N6-octanoyl-L-lysine + Acyl-carrier protein (R12428, EC 2.3.1.181). Catalysed by lipoyl(octanoyl) transferase: lipB.
4. [Glycine cleavage system H]-N6-octanoyl-L-lysine <=> Dihydrolipoylprotein. [Glycine cleavage system H]-N6-octanoyl-L-lysine + [Fe-S] cluster scaffold protein carrying a [4Fe-4S]2+ cluster + 2 S-Adenosyl-L-methionine + 2 Reduced [2Fe-2S] ferredoxin + 8 H+ <=> Dihydrolipoylprotein + [Fe-S] cluster scaffold protein + 2 Hydrogen sulfide + 4 Fe2+ + 2 L-Methionine + 2 5'-Deoxyadenosine + 2 Oxidized [2Fe-2S] ferredoxin (R12424, EC 2.8.1.8). Catalysed by lipoyl synthase: lipA.

Proline biosynthesis, glutamate => proline (module M00015, complete in this genome)
1. L-Glutamate <=> L-Glutamyl 5-phosphate. ATP + L-Glutamate <=> ADP + L-Glutamyl 5-phosphate (R00239, EC 2.7.2.11). Catalysed by glutamate 5-kinase: proB (KJJ24_05275).
2. L-Glutamyl 5-phosphate <=> L-Glutamate 5-semialdehyde. L-Glutamate 5-semialdehyde + Orthophosphate + NADP+ <=> L-Glutamyl 5-phosphate + NADPH + H+ (R03313, EC 1.2.1.41). Catalysed by glutamate-5-semialdehyde dehydrogenase: KJJ24_03200.
3. L-Glutamate 5-semialdehyde <=> (S)-1-Pyrroline-5-carboxylate. L-Glutamate 5-semialdehyde <=> (S)-1-Pyrroline-5-carboxylate + H2O (R03314). Non-enzymatic.
4. (S)-1-Pyrroline-5-carboxylate <=> L-Proline. L-Proline + NADP+ <=> (S)-1-Pyrroline-5-carboxylate + NADPH + H+ (R01251, EC 1.5.1.2). Catalysed by pyrroline-5-carboxylate reductase: proC (KJJ24_13875).

Arginine biosynthesis, ornithine => arginine (module M00844, complete in this genome)
1. Carbamoyl phosphate + L-Ornithine <=> L-Citrulline. Carbamoyl phosphate + L-Ornithine <=> Orthophosphate + L-Citrulline (R01398, EC 2.1.3.3). Catalysed by ornithine carbamoyltransferase: argF (KJJ24_14865).
2. L-Citrulline + L-Aspartate <=> N-(L-Arginino)succinate. ATP + L-Citrulline + L-Aspartate <=> AMP + Diphosphate + N-(L-Arginino)succinate (R01954, EC 6.3.4.5). Catalysed by argininosuccinate synthase: KJJ24_12025.
3. N-(L-Arginino)succinate <=> L-Arginine + Fumarate. N-(L-Arginino)succinate <=> Fumarate + L-Arginine (R01086, EC 4.3.2.1). Catalysed by argininosuccinate lyase: argH (KJJ24_11685).

Glycogen biosynthesis, glucose-1P => glycogen/starch (module M00854, complete in this genome)
1. D-Glucose 1-phosphate <=> UDP-glucose. Reaction R00289.
2. UDP-glucose <=> Amylose. Reaction R00292.
3. From the substrate of step 1: D-Glucose 1-phosphate <=> ADP-glucose. ATP + D-Glucose 1-phosphate <=> Diphosphate + ADP-glucose (R00948, EC 2.7.7.27). Catalysed by glucose-1-phosphate adenylyltransferase: KJJ24_03915.
4. ADP-glucose <=> Amylose. ADP-glucose + Amylose <=> ADP + Amylose (R02421, EC 2.4.1.21). Catalysed by starch synthase: glgA (KJJ24_03385).
5. Amylose <=> Starch (R02110, EC 2.4.1.18). Catalysed by 1,4-alpha-glucan branching enzyme: glgB (KJJ24_03160); 1,4-alpha-glucan branching enzyme: KJJ24_07360.

Cysteine biosynthesis, serine => cysteine (module M00021, complete in this genome)
1. L-Serine <=> O-Acetyl-L-serine. L-Serine + Acetyl-CoA <=> O-Acetyl-L-serine + CoA (R00586, EC 2.3.1.30). Catalysed by serine O-acetyltransferase: cysE (KJJ24_11265).
2. O-Acetyl-L-serine + Hydrogen sulfide <=> L-Cysteine. O-Acetyl-L-serine + Hydrogen sulfide <=> L-Cysteine + Acetate (R00897, EC 2.5.1.47). Catalysed by cysteine synthase: cysK (KJJ24_05740), KJJ24_11080.

UDP-Glc biosynthesis, Glc => UDP-Glc (module M00549, complete in this genome)
1. alpha-D-Glucose <=> alpha-D-Glucose 6-phosphate. ATP + alpha-D-Glucose <=> ADP + alpha-D-Glucose 6-phosphate (R01786, EC 2.7.1.2). Catalysed by glucokinase: glk (KJJ24_03250); glucokinase: KJJ24_03195.
2. alpha-D-Glucose 6-phosphate <=> D-Glucose 1-phosphate. D-Glucose 1-phosphate <=> alpha-D-Glucose 6-phosphate (R00959, EC 5.4.2.2). Catalysed by phosphoglucomutase: KJJ24_08745.
3. D-Glucose 1-phosphate <=> UDP-glucose. Reaction R00289.

Assimilatory nitrate reduction, nitrate => ammonia (module M00531, complete in this genome)
1. Nitrate <=> Nitrite. Nitrite + H2O + 2 Oxidized ferredoxin <=> Nitrate + 2 Reduced ferredoxin (R00791, EC 1.7.7.2). Catalysed by ferredoxin-nitrate reductase: KJJ24_12195.
2. Nitrite <=> Ammonia. Ammonia + 2 H2O + 6 Oxidized ferredoxin <=> Nitrite + 6 Reduced ferredoxin + 6 H+ (R00790, EC 1.7.7.1). Catalysed by ferredoxin-nitrite reductase: KJJ24_12235.

GDP-L-Fuc biosynthesis, GDP-Man => GDP-L-Fuc (module M01016, complete in this genome)
1. GDP-mannose <=> GDP-4-dehydro-6-deoxy-D-mannose. GDP-mannose <=> GDP-4-dehydro-6-deoxy-D-mannose + H2O (R00888, EC 4.2.1.47). Catalysed by GDPmannose 4,6-dehydratase: KJJ24_06450.
2. GDP-4-dehydro-6-deoxy-D-mannose <=> GDP-L-fucose. GDP-L-fucose + NADP+ <=> GDP-4-dehydro-6-deoxy-D-mannose + NADPH + H+ (R05692, EC 1.1.1.271). Catalysed by GDP-L-fucose synthase: KJJ24_06410.

UDP-GlcA/GalA biosynthesis, UDP-Glc => UDP-GlcA => UDP-GalA (module M00999, complete in this genome)
1. UDP-glucose <=> UDP-glucuronate. UDP-glucose + H2O + 2 NAD+ <=> UDP-glucuronate + 2 NADH + 2 H+ (R00286, EC 1.1.1.22). Catalysed by UDPglucose 6-dehydrogenase: KJJ24_10695.
2. UDP-glucuronate <=> UDP-D-galacturonate (R01385, EC 5.1.3.6). Catalysed by UDP-glucuronate 4-epimerase: KJJ24_10685.

Zeaxanthin biosynthesis, lycopene => beta-carotene => zeaxanthin (module M01045, complete in this genome)
1. Lycopene <=> gamma-Carotene (R05341, EC 5.5.1.19). Catalysed by lycopene beta-cyclase: KJJ24_07390.
2. gamma-Carotene <=> beta-Carotene (R03824, EC 5.5.1.19). Catalysed by lycopene beta-cyclase: KJJ24_07390.
3. beta-Carotene => beta-Cryptoxanthin. Reaction R07558.
4. beta-Cryptoxanthin => Zeaxanthin. Reaction R07559.

Cobalamin biosynthesis, anaerobic, uroporphyrinogen III => sirohydrochlorin => cobyrinate a,c-diamide (module M00924, partly present)
1. Uroporphyrinogen III <=> Precorrin 2. 2 S-Adenosyl-L-methionine + Uroporphyrinogen III <=> 2 S-Adenosyl-L-homocysteine + Precorrin 2 (R03194, EC 2.1.1.107). Catalysed by uroporphyrin-III C-methyltransferase: cobA (KJJ24_12250).
2. Precorrin 2 <=> Sirohydrochlorin. Reaction R03947.
3. Sirohydrochlorin <=> Cobalt-sirohydrochlorin. Sirohydrochlorin + Cobalt ion <=> Cobalt-sirohydrochlorin + 2 H+ (R05807, EC 4.99.1.3). Catalysed by sirohydrochlorin cobaltochelatase: KJJ24_06210.
4. Cobalt-sirohydrochlorin <=> Cobalt-factor III. Cobalt-sirohydrochlorin + S-Adenosyl-L-methionine <=> Cobalt-factor III + S-Adenosyl-L-homocysteine (R05808, EC 2.1.1.151). Catalysed by precorrin-2/cobalt-factor-2 C20-methyltransferase: KJJ24_13820.
5. Cobalt-factor III <=> Cobalt-precorrin 4. S-Adenosyl-L-methionine + Cobalt-factor III + Reduced acceptor <=> S-Adenosyl-L-homocysteine + Cobalt-precorrin 4 + Acceptor (R11580, EC 2.1.1.272). Catalysed by cobalt-precorrin 5A hydrolase / cobalt-factor III methyltransferase / precorrin-3B C17-methyltransferase: cobJ (KJJ24_09940).
6. Cobalt-precorrin 4 <=> Cobalt-precorrin 5A. Cobalt-precorrin 4 + S-Adenosyl-L-methionine <=> Cobalt-precorrin 5A + S-Adenosyl-L-homocysteine (R05810, EC 2.1.1.271). Catalysed by precorrin-4/cobalt-precorrin-4 C11-methyltransferase: cobM (KJJ24_07605).
7. Cobalt-precorrin 5A <=> Cobalt-precorrin 5B. Cobalt-precorrin 5A + H2O <=> Cobalt-precorrin 5B + Acetaldehyde (R07772, EC 3.7.1.12). Catalysed by cobalt-precorrin 5A hydrolase / cobalt-factor III methyltransferase / precorrin-3B C17-methyltransferase: cobJ.
8. Cobalt-precorrin 5B <=> Cobalt-precorrin 6. Cobalt-precorrin 5B + S-Adenosyl-L-methionine <=> Cobalt-precorrin 6 + S-Adenosyl-L-homocysteine (R07773, EC 2.1.1.195). Catalysed by cobalt-precorrin-5B (C1)-methyltransferase: KJJ24_11850.
